# RNA polymerase - Candidatus Liberibacter asiaticus Ishi-1
KEGG pathway lat03020
Organism: Candidatus Liberibacter asiaticus Ishi-1 (Prokaryotes > Bacteria > Alphaproteobacteria > Liberibacter)
Projected from a reference pathway through KEGG orthologs, so not all of it need apply to this organism.
Only part of this genome's gene assignments is listed here.
Class: Genetic Information Processing > Transcription

[Genes]
  rpoA (CGUJ_00610): DNA-directed RNA polymerase subunit alpha [K03040; EC 2.7.7.6]
  rpoB (CGUJ_00110): DNA-directed RNA polymerase subunit beta [K03043; EC 2.7.7.6]
  rpoC (CGUJ_00105): DNA-directed RNA polymerase subunit beta' [K03046; EC 2.7.7.6]
  ropZ (CGUJ_04180): DNA-directed RNA polymerase subunit omega [K03060; EC 2.7.7.6]
